Reactions with no subsystem in Saccharomyces cerevisiae (part 2 of 2)
Subsystem of Saccharomyces_cerevisiae_(baker's_yeast)_SEED_model (yw595/SEED), a genome-scale metabolic model of Saccharomyces cerevisiae. It holds 275 reactions and 135 genes.

124. UDP-glucose:ergosterol glucosyltransferase (rxn13260_2)
   UDP-glucose + Ergosterol <=> UDP + H+ + ergosterol 3-beta-D-glucoside  (cytosol)
   Genes: ATG26 [YLR189C]

125. fatty-acyl-CoA synthase (n-C16:0CoA) (rxn09431_2), EC 2.3.1.86
   2 NADPH + 3 H+ + Malonyl-CoA + Myristoyl-CoA => H2O + 2 NADP + CoA + CO2 + Palmitoyl-CoA  (cytosol)
   Genes: ACB1 [YGR037C]

126. Palmitoyl-CoA desaturase (n-C16:0CoA -> n-C16:1CoA) (rxn09459_2), EC 1.14.19.1
   NADPH + O2 + H+ + Palmitoyl-CoA => 2 H2O + NADP + Hexadecenoyl-CoA  (cytosol)
   Genes: OLE1 [YGL055W]

127. fatty-acyl-CoA synthase (n-C18:0CoA) (rxn09427_2), EC 2.3.1.86
   2 NADPH + 3 H+ + Malonyl-CoA + Palmitoyl-CoA => H2O + 2 NADP + CoA + CO2 + strcoa  (cytosol)
   Genes: ACB1 [YGR037C]

128. stearoyl-CoA desaturase (n-C18:0CoA -> n-C18:1CoA) (rxn09458_2), EC 1.14.19.1
   NADPH + O2 + H+ + strcoa => 2 H2O + NADP + Octadecenoyl-CoA  (cytosol)
   Genes: OLE1 [YGL055W]

129. Tetradecanoyl-CoA:glycylpeptide N-tetradecanoyltransferase (rxn06549_2), EC 2.3.1.97
   Myristoyl-CoA + Glycylpeptide => CoA + H+ + N-Tetradecanoylglycylpeptide  (cytosol)
   Genes: NMT1 [YLR195C]

130. fatty-acid-CoA thioesterase (tetradecanoate) (rxn08441_2), EC 3.1.2.2
   H2O + Myristoyl-CoA => CoA + H+ + Myristic acid  (cytosol)
   Genes: TES1 [YJR019C]

131. fatty-acid-CoA thioesterase (decanoate) (rxn08439_2), EC 3.1.2.2
   H2O + Decanoyl-CoA => CoA + H+ + Decanoate  (cytosol)
   Genes: TES1 [YJR019C]

132. fatty-acid-CoA thioesterase (octanoate) (rxn08447_2)
   H2O + Octanoyl-CoA => CoA + H+ + octanoate  (cytosol)
   Genes: TES1 [YJR019C]

133. fatty acid synthase (n-C10:0) (rxn09443_2), EC 2.3.1.85
   2 NADPH + 3 H+ + Malonyl-CoA + octanoate => H2O + 2 NADP + CoA + CO2 + Decanoate  (cytosol)
   Genes: ACB1 [YGR037C]

134. fatty acid synthase (n-C8:0), lumped reaction (rxn09420_2), EC 2.3.1.85
   6 NADPH + Acetyl-CoA + 8 H+ + 3 Malonyl-CoA => 2 H2O + 6 NADP + 4 CoA + 3 CO2 + octanoate  (cytosol)
   Genes: ACB1 [YGR037C]

135. Alcohol Acetyltransferase (2-methylbutanol) (rxn13369_2)
   Acetyl-CoA + 2-methyl-1-butanol <=> CoA + 2-methylbutyl acetate  (cytosol)
   Genes: ATF1 [YOR377W]

136. Acetyl-CoA:peptide Nalpha-acetyltransferase (rxn05792_2), EC 2.3.1.88
   Acetyl-CoA + Peptide => CoA + H+ + Nalpha-Acetylpeptide  (cytosol)
   Genes: NAT2 [YGR147C]

137. 4-hydroxybenzoate formation (rxn13208_2)
   H2O + 4-hydroxybenoyl-CoA <=> CoA + H+ + 4-Hydroxybenzoate  (cytosol)
   Genes: unknown gene

138. L-aminoadipate-semialdehyde dehydrogenase (NADPH) (rxn09638_2), EC 1.2.1.31
   ATP + NADPH + 2 H+ + L-2-Aminoadipate => NADP + PPi + AMP + 2-Aminoadipate 6-semialdehyde  (cytosol)
   Genes: LYS2 [YBR115C] and LYS5 [YGL154C]

139. L-aminoadipate-semialdehyde dehydrogenase (NADH) (rxn09637_2), EC 1.2.1.31
   ATP + NADH + 2 H+ + L-2-Aminoadipate => NAD + PPi + AMP + 2-Aminoadipate 6-semialdehyde  (cytosol)
   Genes: LYS2 [YBR115C] and LYS5 [YGL154C]

140. citrate hydro-lyase (rxn00973_2), EC 4.2.1.3
   Citrate <=> Isocitrate  (cytosol)
   Genes: ACO1 [YLR304C]

141. citrate hydro-lyase (rxn00973_2), EC 4.2.1.3
   Citrate <=> Isocitrate  (cytosol)
   Genes: ACO1 [YLR304C]

142. Methyl-cis-aconitase (rxn05745_2)
   2-Methylcitrate <=> Methylisocitrate  (cytosol)
   Genes: PDH1 [YPR002W]

143. acyl carrier protein synthase, mitochondrial (rxn09532_2)
   H2O + CoA => Adenosine 3-5-bisphosphate + Phosphopantetheine  (cytosol)
   Genes: PPT2 [YPL148C]

144. Adenosine 3',5'-bisphosphate 3'(2')-phosphohydrolase (rxn00137_2), EC 3.1.3.7
   H2O + Adenosine 3-5-bisphosphate => Phosphate + AMP + H+  (cytosol)
   Genes: MET22 [YOL064C]

145. acyldihydroxyacetonephosphate reductase, yeast-specific (rxn09556_2)
   NADPH + H+ + 0.01 1-Acyl-glycerone 3-phosphate, yeast-specific <=> NADP + 0.01 1-Acyl-sn-glycerol 3-phosphate  (cytosol)
   Genes: AYR1 [YIL124W]

146. adentylate kinase (GTP) (rxn08066_2)
   AMP + GTP <=> ADP + GDP  (cytosol)
   Genes: ADK1 [YDR226W]

147. adentylate kinase (GTP) (rxn08066_2)
   AMP + GTP <=> ADP + GDP  (cytosol)
   Genes: ADK1 [YDR226W]

148. adentylate kinase (ITP) (rxn08067_2), EC 2.7.4.3
   AMP + ITP <=> ADP + IDP  (cytosol)
   Genes: ADK1 [YDR226W]

149. adentylate kinase (ITP) (rxn08067_2), EC 2.7.4.3
   AMP + ITP <=> ADP + IDP  (cytosol)
   Genes: ADK1 [YDR226W]

150. 4-amino-5-hydroxymethyl-2-methylpyrimidine synthetase (rxn09633_2)
   AIR => Phosphate + Glycolaldehyde + Toxopyrimidine  (cytosol)
   Genes: unknown gene

151. aldehyde dehydrogenase (2-methylbutanol, NAD) (rxn13222_2)
   NADH + H+ + 2-Methylbutanal <=> NAD + 2-methyl-1-butanol  (cytosol)
   Genes: ADH5 [YBR145W]

152. aldehyde dehydrogenase (2-methylbutanol, NAD) (rxn13222_2)
   NADH + H+ + 2-Methylbutanal <=> NAD + 2-methyl-1-butanol  (cytosol)
   Genes: ADH5 [YBR145W]

153. aldehyde dehydrogenase (2-methylbutanol, NADP) (rxn13223_2)
   NADPH + H+ + 2-Methylbutanal <=> NADP + 2-methyl-1-butanol  (cytosol)
   Genes: CSG2 [YBR036C]

154. Allantoin amidohydrolase (rxn01748_2), EC 3.5.2.5
   H2O + Allantoin <=> H+ + Allantoate  (cytosol)
   Genes: DAL1 [YIR027C]

155. D-Arabinose:NADP+ 1-oxidoreductase (rxn01150_2), EC 1.1.1.117
   NADP + D-Arabinose <=> NADPH + H+ + D-Arabinono-1,4-lactone  (cytosol)
   Genes: ARA1 [YBR149W]

156. D-Arabinono-1,4-lactone:oxygen oxidoreductase (rxn01960_2), EC 1.1.3.37
   O2 + D-Arabinono-1,4-lactone => H2O2 + H+ + D-erythro-Ascorbate  (cytosol)
   Genes: ALO1 [YML086C]

157. L-allo-threonine dehydrogenase (rxn08172_2)
   NADP + L-Allothreonine <=> NADPH + H+ + L-2-Amino-acetoacetate  (cytosol)
   Genes: ORA1 [YMR226C]

158. ATP adenylyltransferase (rxn09565_2), EC 2.7.7.53
   ADP + GTP <=> Phosphate + H+ + P1-(5'-adenosyl),P4-(5'-guanosyl) tetraphosphate  (cytosol)
   Genes: APA1 [YCL050C]

159. ATP adenylyltransferase (rxn09564_2), EC 2.7.7.53
   GDP + GTP <=> Phosphate + H+ + GppppG  (cytosol)
   Genes: APA1 [YCL050C]

160. ATP diphosphohydrolase (rxn00061_2), EC 3.6.1.5
   2 H2O + ATP => 2 Phosphate + AMP + 2 H+  (cytosol)
   Genes: YND1 [YER005W]

161. biotin synthase (rxn09531_2), EC 2.8.1.6
   S + Dethiobiotin <=> 2 H+ + BIOT  (cytosol)
   Genes: BIO2 [YGR286C]

162. C-4 sterol methyl oxidase (4-methylzymosterol) (rxn09621_2)
   3 NADPH + 3 O2 + 4-methylzymosterol => 4 H2O + 3 NADP + zymosterol intermediate 1  (cytosol)
   Genes: ERG25 [YGR060W]

163. C-3 sterol dehydrogenase (zymosterol) (rxn09625_2), EC 5.3.3.1
   NAD + zymosterol intermediate 1 => NADH + CO2 + zymosterol intermediate 2  (cytosol)
   Genes: ERG26 [YGL001C]

164. Ferrocytochrome-c:hydrogen-peroxide oxidoreductase (rxn00014_2), EC 1.11.1.5
   H2O2 + 2 H+ + 2 Cytochrome c2+ <=> 2 H2O + 2 Cytochrome c3+  (cytosol)
   Genes: CYC1 [YJR048W]

165. acyl carrier protein synthase, mitochondrial (rxn09532_2)
   H2O + CoA => Adenosine 3-5-bisphosphate + Phosphopantetheine  (cytosol)
   Genes: PPT2 [YPL148C]

166. CDP-Diacylglycerol synthetase, yeast-specific, mitochondrial (rxn09550_2), EC 2.7.7.41
   PPi + 0.01 CDP-diacylglycerol => CTP + 0.01 Phosphatidate, yeast-specific  (cytosol)
   Genes: CDS1 [YBR029C]

167. mevalonate kinase (ctp) (rxn09616_2), EC 2.7.1.36
   CTP + Mevalonic acid <=> CDP + 5-phosphomevalonate  (cytosol)
   Genes: ERG12 [YMR208W]

168. mevalonate kinase (gtp) (rxn09615_2), EC 2.7.1.36
   GTP + Mevalonic acid <=> GDP + 5-phosphomevalonate  (cytosol)
   Genes: ERG12 [YMR208W]

169. mevalonate kinase (utp) (rxn09614_2), EC 2.7.1.36
   UTP + Mevalonic acid <=> UDP + 5-phosphomevalonate  (cytosol)
   Genes: ERG12 [YMR208W]

170. CDP-Diacylglycerol synthetase, yeast-specific, mitochondrial (rxn09550_2), EC 2.7.7.41
   PPi + 0.01 CDP-diacylglycerol => CTP + 0.01 Phosphatidate, yeast-specific  (cytosol)
   Genes: CDS1 [YBR029C]

171. 2,3-diketo-5-methylthio-1-phosphopentane degradation reaction (rxn10075_2)
   3 H2O + 2,3-diketo5-methylthio-1-phosphopentane => Phosphate + Formate + 7 H+ + 4-methylthio 2-oxobutyrate  (cytosol)
   Genes: UTR4 [YEL038W]

172. Dolichyl-phosphate-mannose--protein mannosyltransferase, endoplasmic reticular (rxn09511_2), EC 2.4.1.109
   Dolichyl phosphate D-mannose => H+ + Dolichyl phosphate + Mannan  (cytosol)
   Genes: PMT1 [YDL095W]

173. 3-hydroxyacyl-CoA dehydratase (3-hydroxyoctadecanoyl-CoA) (rxn08413_2), EC 4.2.1.17
   (S)-3-Hydroxyoctadecanoyl-CoA <=> H2O + (2E)-Octadecenoyl-CoA  (cytosol)
   Genes: FOX2 [YKR009C]

174. 4-Hydroxy-L-glutamate:2-oxoglutarate aminotransferase (rxn02339_2), EC 2.6.1.23
   2-Oxoglutarate + 4-Hydroxy-L-glutamate <=> L-Glutamate + 4-Hydroxy-2-oxoglutarate  (cytosol)
   Genes: AAT2 [YLR027C]

175. 4-Hydroxy-L-glutamate:2-oxoglutarate aminotransferase (rxn02339_2), EC 2.6.1.23
   2-Oxoglutarate + 4-Hydroxy-L-glutamate <=> L-Glutamate + 4-Hydroxy-2-oxoglutarate  (cytosol)
   Genes: AAT2 [YLR027C]

176. 4-Hydroxy-L-glutamate:2-oxoglutarate aminotransferase (rxn02339_2), EC 2.6.1.23
   2-Oxoglutarate + 4-Hydroxy-L-glutamate <=> L-Glutamate + 4-Hydroxy-2-oxoglutarate  (cytosol)
   Genes: AAT2 [YLR027C]

177. D1-pyrroline-5-carboxylate dehydrogenase, mitochondrial (rxn09487_2), EC 1.5.1.12
   H2O + NADP + L-Glutamate5-semialdehyde <=> NADPH + L-Glutamate + 2 H+  (cytosol)
   Genes: PUT2 [YHR037W]

178. Endopolygalacturonase (extracellular) (rxn13253_2)
   H2O + Pectin <=> D-Galacturonate  (cytosol)
   Genes: PGU1 [YJR153W]

179. Ethanolaminephosphotransferase, yeast-specific (rxn09549_2), EC 2.7.8.1
   CMP + 0.01 Phosphatidylethanolamine => CDPethanolamine + 0.01 1,2-Diacylglycerol, yeast-specific  (cytosol)
   Genes: EPT1 [YHR123W]

180. formaldehyde dehydrogenase (rxn09567_2), EC 1.2.1.1
   NAD + GSH + Formaldehyde <=> NADH + H+ + S-Formylglutathione  (cytosol)
   Genes: SFA1 [YDL168W]

181. fatty-acyl-ACP synthase (n-C14:0ACP), mitochondrial (rxn09436_2)
   2 NADPH + 3 H+ + Dodecanoyl-ACP + Malonyl-acyl-carrierprotein- => H2O + 2 NADP + CO2 + Myristoyl-ACP + ACP  (cytosol)
   Genes: HTD2 [YHR067W]

182. fatty-acyl-ACP synthase (n-C16:0ACP), mitochondrial (rxn09432_2)
   2 NADPH + 3 H+ + Myristoyl-ACP + Malonyl-acyl-carrierprotein- => H2O + 2 NADP + CO2 + ACP + Palmitoyl-ACP  (cytosol)
   Genes: HTD2 [YHR067W]

183. fatty-acyl-ACP synthase (n-C18:0ACP), mitochondrial (rxn09428_2)
   2 NADPH + 3 H+ + Malonyl-acyl-carrierprotein- + Palmitoyl-ACP => H2O + 2 NADP + CO2 + ACP + Octadecanoyl-ACP  (cytosol)
   Genes: HTD2 [YHR067W]

184. fatty-acyl-ACP synthase (n-C18:1ACP), mitochondrial (rxn09426_2)
   3 NADPH + O2 + 4 H+ + Malonyl-acyl-carrierprotein- + Palmitoyl-ACP => 3 H2O + 3 NADP + CO2 + ACP + Octadecenoyl-ACP  (cytosol)
   Genes: HTD2 [YHR067W]

185. fatty-acyl-ACP hydrolase (rxn09455_2), EC 3.1.2.14
   H2O + Octadecenoyl-ACP => H+ + ACP + octadecenoate  (cytosol)
   Genes: FAS1 [YKL182W] and FAS2 [YPL231W]

186. fatty acid synthase (n-C26:0) (rxn09423_2), EC 2.3.1.85
   2 NADPH + 3 H+ + Malonyl-CoA + tetracosanoate => H2O + 2 NADP + CoA + CO2 + hexacosanoate  (cytosol)
   Genes: ELO2 [YCR034W]

187. D-Fructose-2,6-bisphosphate 2-phosphohydrolase (rxn00550_2), EC 3.1.3.46
   H2O + D-Fructose 2,6-bisphosphate => Phosphate + H+ + D-fructose-6-phosphate  (cytosol)
   Genes: FBP26 [YJL155C]

188. 5-Formyltetrahydrofolate:10-Formyltetrahydrofolate isomerase (rxn01209_2)
   H2O + ATP + 5-Formyltetrahydrofolate => ADP + Phosphate + H+ + 10-Formyltetrahydrofolate  (cytosol)
   Genes: unknown gene

189. L-tyrosine N-formyltransferase (rxn13410_2)
   L-Tyrosine + 10-Formyltetrahydrofolate <=> H+ + Tetrahydrofolate + N-Formyl-L-tyrosine  (cytosol)
   Genes: DIT1 [YDR403W]

190. glycine-cleavage system (lipoamide) irreversible, mitochondrial (rxn09498_2), EC 2.1.2.10
   Tetrahydrofolate + S-aminomethyldihydrolipoamide => NH3 + 5-10-Methylenetetrahydrofolate + Dihydrolipoamide  (cytosol)
   Genes: GCV2 [YMR189W]

191. Dihydrolipoamide:NAD+ oxidoreductase (rxn01241_2), EC 1.8.1.4
   NAD + Dihydrolipoamide <=> NADH + H+ + Lipoamide  (cytosol)
   Genes: GCV2 [YMR189W]

192. 2-oxoglutarate:[dihydrolipoyllysine-residue (rxn01243_2), EC 1.2.4.2
   2-Oxoglutarate + H+ + Lipoamide => CO2 + S-Succinyldihydrolipoamide  (cytosol)
   Genes: KGD1 [YIL125W]

193. glycine-cleavage complex (lipoamide), mitochondrial (rxn09499_2), EC 1.4.4.2
   Glycine + H+ + Lipoamide <=> CO2 + S-aminomethyldihydrolipoamide  (cytosol)
   Genes: GCV2 [YMR189W]

194. Dihydrolipoamide:NAD+ oxidoreductase (rxn01241_2), EC 1.8.1.4
   NAD + Dihydrolipoamide <=> NADH + H+ + Lipoamide  (cytosol)
   Genes: GCV2 [YMR189W]

195. N-formyltyrosine oxidase (rxn13363_2)
   NADPH + H+ + 2 N-Formyl-L-tyrosine <=> NADP + N,N-bisformyl-dityrosine  (cytosol)
   Genes: NCP1 [YHR042W]

196. glutamate-5-semialdehyde dehydrogenase (rxn09412_2), EC 1.2.1.41
   NADH + L-Glutamyl 5-phosphate => NAD + Phosphate + L-Glutamate5-semialdehyde  (cytosol)
   Genes: PRO2 [YOR323C]

197. glycogen synthase (UDPGlc) (rxn13300_2)
   UDP-glucose <=> UDP + H+ + Glycogen  (cytosol)
   Genes: GLG1 [YKR058W]

198. 1,4-alpha-glucan branching enzyme (rxn13295_2), EC 2.4.1.18
   Amylose <=> H2O + Glycogen  (cytosol)
   Genes: GLC3 [YEL011W]

199. glucan 1,4-alpha-glucosidase (rxn13297_2)
   H2O + Glycogen <=> D-Glucose  (cytosol)
   Genes: GDB1 [YPR184W]

200. Exo-1,3-beta-glucan glucohydrase, extracellular (rxn09611_2), EC 3.2.1.58
   D-Glucose => H2O + 1,3-beta-Glucan  (cytosol)
   Genes: BGL2 [YGR282C]

201. Exo-1,3-beta-glucan glucohydrase, extracellular (rxn09611_2), EC 3.2.1.58
   D-Glucose => H2O + 1,3-beta-Glucan  (cytosol)
   Genes: BGL2 [YGR282C]

202. glucan 1,4-alpha-glucosidase (rxn13297_2)
   H2O + Glycogen <=> D-Glucose  (cytosol)
   Genes: GDB1 [YPR184W]

203. Glucokinase (rxn09502_2), EC 2.7.1.2
   ATP + D-Glucose <=> ADP + beta-D-Glucose 6-phosphate  (cytosol)
   Genes: GLK1 [YCL040W]

204. glycogen phosphorylase (rxn13299_2), EC 2.4.1.1
   Phosphate + Glycogen <=> Glucose-1-phosphate  (cytosol)
   Genes: GPH1 [YPR160W]

205. glycogen (starch) synthase (rxn09397_2), EC 2.4.1.11
   H2O + UDP-glucose => UDP + Amylose  (cytosol)
   Genes: GLG1 [YKR058W]

206. g-glutamyltransferase (rxn09521_2), EC 2.3.2.2
   L-Alanine + GSH <=> Cys-Gly + 5-L-Glutamyl-L-alanine  (cytosol)
   Genes: ECM38 [YLR299W]

207. GTP diphosphohydrolase (rxn10791_2)
   2 H2O + GTP => 2 Phosphate + 2 H+ + GMP  (cytosol)
   Genes: YND1 [YER005W]

208. guanylate kinase (GMP:dATP) (rxn09562_2), EC 2.7.4.8
   dATP + GMP <=> GDP + dADP  (cytosol)
   Genes: GUK1 [YDR454C]

209. 3-hydroxyacyl-CoA dehydrogenase (3-oxooctadecanoyl-CoA) (rxn08700_2), EC 1.1.1.35
   NAD + (S)-3-Hydroxyoctadecanoyl-CoA <=> NADH + H+ + 3-Oxostearoyl-CoA  (cytosol)
   Genes: FOX2 [YKR009C]

210. Heme O monooxygenase, mitochondrial (rxn13311_2)
   NADH + O2 + hemeO <=> H2O + NAD + hemeA  (cytosol)
   Genes: COX15 [YER141W]

211. (1R,2S)-1-hydroxybutane-1,2,4-tricarboxylate:NAD+ oxidoreductase (rxn03324_2), EC 1.1.1.87
   NAD + Homoisocitrate <=> NADH + H+ + Oxaloglutarate  (cytosol)
   Genes: LYS12 [YIL094C]

212. non-enzymatic reaction, mitochondrial (rxn01420_2), EC 1.1.1.87
   H+ + Oxaloglutarate => CO2 + 2-Oxoadipate  (cytosol)
   Genes: unknown gene

213. L-Histidinol:NAD+ oxidoreductase (rxn00859_2), EC 1.1.1.23
   H2O + 2 NAD + L-Histidinol <=> 2 NADH + 3 H+ + L-Histidine  (cytosol)
   Genes: HIS4 [YCL030C]

214. lipid phosphate phosphatase, yeast-specific (rxn09546_2)
   H2O + 0.01 diacylglycerol-pyrophosphate => Phosphate + H+ + 0.01 Phosphatidate, yeast-specific  (cytosol)
   Genes: LPP1 [YDR503C]

215. L-serine:NADP+ 3-oxidoreductase (rxn04137_2), EC 1.1.1.276
   NADP + L-Serine <=> NADPH + H+ + 2-Aminomalonate semialdehyde  (cytosol)
   Genes: ORA1 [YMR226C]

216. Lysyl-tRNA synthetase (rxn08857_2), EC 6.1.1.6
   ATP + L-Lysine + H+ + tRNA(Lys) => PPi + AMP + L-Lysine-tRNA (Lys)  (cytosol)
   Genes: KRS1 [YDR037W]

217. Lysyl-tRNA synthetase (rxn08857_2), EC 6.1.1.6
   ATP + L-Lysine + H+ + tRNA(Lys) => PPi + AMP + L-Lysine-tRNA (Lys)  (cytosol)
   Genes: KRS1 [YDR037W]

218. mannose-inositiol phophorylceramide synthase (ceramide-1, 24C), yeast-specific (rxn09587_2)
   GDP + H+ + 0.01 mannose-inositol phosphorylceramide, ceramide-1 (24C), yeast-specific => GDP-mannose + 0.01 Inositol phosphorylceramide, ceramide-1 (24C), yeast-specific  (cytosol)
   Genes: CSG2 [YBR036C] and CSH1 [YBR161W]

219. Glycolipid 1,2-alpha-D-mannosyltransferase, Golgi apparatus (rxn09509_2), EC 2.4.1.131
   GDP-mannose + (alpha-D-mannosyl)2-beta-D-mannosyl-diacetylchitobiosyldiphosphodolichol <=> GDP + (alpha-D-mannosyl)3-beta-D-mannosyl-diacetylchitodiphosphodolichol  (cytosol)
   Genes: KTR3 [YBR205W]

220. Glycolipid 1,2-alpha-D-mannosyltransferase, Golgi apparatus (rxn09508_2), EC 2.4.1.131
   GDP-mannose + (alpha-D-mannosyl)3-beta-D-mannosyl-diacetylchitodiphosphodolichol <=> GDP + (alpha-D-Mannosyl)4-beta-D-mannosyl-diacetylchitobiosyldiphosphodolichol  (cytosol)
   Genes: KTR3 [YBR205W]

221. Glycolipid 1,3-alpha-D-mannosyltransferase, Golgi apparatus (rxn09507_2), EC 2.4.1.132
   GDP-mannose + Man-beta1->4GlcNAc-beta1->4GlcNAc-PP-Dol <=> GDP + alpha-D-mannosyl-beta-D-mannosyl-diacylchitobiosyldiphosphodolichol  (cytosol)
   Genes: unknown gene

222. Glycolipid 1,6-alpha-D-mannosyltransferase, Golgi apparatus (rxn09506_2)
   GDP-mannose + alpha-D-mannosyl-beta-D-mannosyl-diacylchitobiosyldiphosphodolichol <=> GDP + (alpha-D-mannosyl)2-beta-D-mannosyl-diacetylchitobiosyldiphosphodolichol  (cytosol)
   Genes: unknown gene

223. mannose-inositol phosphorylceramide synthase (ceramide-1, 26C), yeast-specific (rxn09586_2)
   GDP + H+ + 0.01 mannose-inositol phosphorylceramide, ceramide-1 (26C), yeast-specific => GDP-mannose + 0.01 Inositol phosphorylceramide, ceramide-1 (26C), yeast-specific  (cytosol)
   Genes: CSG2 [YBR036C] and CSH1 [YBR161W]

224. mannose-inositol phosphorylceramide synthase (ceramide-2, 24C), yeast-specific (rxn09585_2)
   GDP + H+ + 0.01 mannose-inositol phosphorylceramide, ceramide-2 (24C), yeast-specific => GDP-mannose + 0.01 Inositol phosphorylceramide, ceramide-2 (24C), yeast-specific  (cytosol)
   Genes: CSG2 [YBR036C] and CSH1 [YBR161W]

225. mannose-inositol phosphorylceramide synthase (ceramide-2, 26C), yeast-specific (rxn09584_2)
   GDP + H+ + 0.01 mannose-inositol phosphorylceramide, ceramide-2 (26C), yeast-specific => GDP-mannose + 0.01 Inositol phosphorylceramide, ceramide-2 (26C), yeast-specific  (cytosol)
   Genes: CSG2 [YBR036C] and CSH1 [YBR161W]

226. mannose-inositol phosphorylceramide synthase (ceramide-3, 24C), yeast-specific (rxn09583_2)
   GDP + H+ + 0.01 mannose-inositol phosphorylceramide, ceramide-3 (24C), yeast-specific => GDP-mannose + 0.01 Inositol phosphorylceramide, ceramide-3 (24C), yeast-specific  (cytosol)
   Genes: CSG2 [YBR036C] and CSH1 [YBR161W]

227. mannose-inositol phosphorylceramide synthase (ceramide-3, 26C), yeast-specific (rxn09582_2)
   GDP + H+ + 0.01 mannose-inositol phosphorylceramide, ceramide-3 (26C) => GDP-mannose + 0.01 Inositol phosphorylceramide, ceramide-3 (26C), yeast-specific  (cytosol)
   Genes: CSG2 [YBR036C] and CSH1 [YBR161W]

228. NADH dehydrogenase, mitochondrial (rxn09523_2), EC 1.6.99.3
   NADH + H+ + Ubiquinone-6 => NAD + Ubiquinol-6  (cytosol)
   Genes: NDI1 [YML120C]

229. nucleoside-triphosphatase (dGTP) (rxn09516_2), EC 3.6.1.15
   H2O + dGTP => Phosphate + H+ + dGDP  (cytosol)
   Genes: unknown gene

230. nucleoside-diphosphatase (dGDP) (rxn09517_2), EC 3.6.1.6
   H2O + dGDP => Phosphate + H+ + dGMP  (cytosol)
   Genes: unknown gene

231. phosphatidate kinase, yeast-specific (rxn09544_2)
   ADP + 0.01 diacylglycerol-pyrophosphate => ATP + 0.01 Phosphatidate, yeast-specific  (cytosol)
   Genes: unknown gene

232. 3',5'-cyclic-nucleotide phosphodiesterase (rxn09561_2), EC 3.1.4.17
   H2O + 3',5'-Cyclic dAMP => dAMP  (cytosol)
   Genes: PDE2 [YOR360C]

233. 3',5'-cyclic-nucleotide phosphodiesterase (rxn09560_2), EC 3.1.4.17
   H2O + 3',5'-Cyclic IMP => IMP  (cytosol)
   Genes: PDE2 [YOR360C]

234. 3',5'-cyclic-nucleotide phosphodiesterase (rxn09559_2), EC 3.1.4.17
   H2O + 3',5'-Cyclic CMP => CMP  (cytosol)
   Genes: PDE2 [YOR360C]

235. phosphatidylethanolamine N-methyltransferase, yeast-specific (rxn09543_2), EC 2.1.1.17
   S-Adenosyl-L-methionine + 0.01 Phosphatidylethanolamine => S-Adenosyl-homocysteine + 0.01 Phosphatidyl-N-methylethanolamine  (cytosol)
   Genes: CHO2 [YGR157W]

236. methylene-fatty-acyl-phospholipid synthase, yeast-specific (rxn09545_2), EC 2.1.1.16
   S-Adenosyl-L-methionine + 0.01 Phosphatidyl-N-methylethanolamine => S-Adenosyl-homocysteine + 0.01 Phosphatidyl-N-dimethylethanolamine  (cytosol)
   Genes: OPI3 [YJR073C]

237. Phosphatidyl-N-methylethanolamine N-methyltransferase, yeast-specific (rxn09535_2), EC 2.1.1.16
   S-Adenosyl-L-methionine + 0.01 Phosphatidyl-N-dimethylethanolamine => S-Adenosyl-homocysteine + 0.01 Lecithin  (cytosol)
   Genes: OPI3 [YJR073C]

238. phosphatidylglycerol phosphate phosphatase A, yeast-specific, mitochondrial (rxn09542_2), EC 3.1.3.27
   H2O + 0.01 Phosphatidylglycerophosphate => Phosphate + 0.01 Phosphatidylglycerol  (cytosol)
   Genes: unknown gene

239. cardiolipin synthase, yeast-specific, mitochondrial (rxn09553_2), EC 2.7.8.5
   0.01 CDP-diacylglycerol + 0.01 Phosphatidylglycerol => CMP + 0.01 Cardiolipin  (cytosol)
   Genes: CRD1 [YDL142C]

240. phosphatidylinositol-3-phosphate 4-kinase, yeast-specific (rxn09541_2)
   ADP + H+ + 0.01 phosphatidyl-1D-myo-inositol 3,4-bisphosphate, yeast-specific => ATP + 0.01 phosphatidyl-1D-myo-3-inositol, yeast-specific  (cytosol)
   Genes: unknown gene

241. 1-phosphatidylinositol-3,5-bisphosphate 5-phosphatase, yeast-specific (rxn13378_2)
   H2O + 0.01 1-Phosphatidyl-1D-myo-inositol 3,5-bisphosphate <=> Phosphate + 0.01 phosphatidyl-1D-myo-3-inositol, yeast-specific  (cytosol)
   Genes: SAC1 [YKL212W]

242. phosphatidylinositol-3-phosphate 5-kinase, yeast-specfic (rxn13379_2)
   ATP + 0.01 phosphatidyl-1D-myo-3-inositol, yeast-specific <=> ADP + 0.01 1-Phosphatidyl-1D-myo-inositol 3,5-bisphosphate  (cytosol)
   Genes: FAB1 [YFR019W]

243. 1-phosphatidylinositol 3-kinase, yeast-specific (rxn09538_2), EC 2.7.1.137
   ADP + 0.01 phosphatidyl-1D-myo-3-inositol, yeast-specific => ATP + 0.01 1-Phosphatidyl-myo-inositol  (cytosol)
   Genes: TOR2 [YKL203C]

244. 1-phosphatidylinositol-4,5-bisphosphate 5-phosphatase, yeast-specific (rxn13380_2)
   H2O + 0.01 Phosphatidylinositol-4,5-bisphosphate <=> Phosphate + 0.01 phosphatidyl-1D-myo-4-inositol, yeast specific  (cytosol)
   Genes: INP54 [YOL065C]

245. phosphatidylinositol 4-kinase, nuclear, yeast-specifc (rxn09537_2), EC 2.7.1.67
   ADP + 0.01 phosphatidyl-1D-myo-4-inositol, yeast specific => ATP + 0.01 1-Phosphatidyl-myo-inositol  (cytosol)
   Genes: PIK1 [YNL267W]

246. phosphatidylinositol 4-kinase, nuclear, yeast-specifc (rxn09537_2), EC 2.7.1.67
   ADP + 0.01 phosphatidyl-1D-myo-4-inositol, yeast specific => ATP + 0.01 1-Phosphatidyl-myo-inositol  (cytosol)
   Genes: PIK1 [YNL267W]

247. 1-phosphatidylinositol-4,5-bisphosphate phosphodiesterase, yeast-specific (rxn09540_2), EC 3.1.4.11
   H2O + 0.01 Phosphatidylinositol-4,5-bisphosphate => Ins(1,4,5)P3 + 0.01 1,2-Diacylglycerol, yeast-specific  (cytosol)
   Genes: PLC1 [YPL268W]

248. phosphatidylinositol-4-phosphate 5-kinase, yeast-specfic (rxn09539_2), EC 2.7.1.68
   ADP + 0.01 Phosphatidylinositol-4,5-bisphosphate => ATP + 0.01 phosphatidyl-1D-myo-4-inositol, yeast specific  (cytosol)
   Genes: MSS4 [YDR208W]

249. phosphatidylinositol synthase, yeast-specific (rxn09536_2), EC 2.7.8.11
   L-Inositol + 0.01 CDP-diacylglycerol => CMP + 0.01 1-Phosphatidyl-myo-inositol  (cytosol)
   Genes: PIS1 [YPR113W]

250. 5-Diphosphoinositol pentakisphosphate diphosphohydrolase (rxn04030_2), EC 3.6.1.52
   H2O + 5-PP-InsP5 => Phosphate + H+ + Phytate  (cytosol)
   Genes: DDP1 [YOR163W]

251. polyamine oxidase (rxn09878_2), EC 1.5.3.11
   H2O + O2 + N1-Acetylspermidine => H2O2 + 3-Aminopropanal + N-Acetylputrescine  (cytosol)
   Genes: FMS1 [YMR020W]

252. PPTT (rxn03892_2), EC 2.5.1.33
   Isopentenyldiphosphate + pendp => PPi + all-trans-Hexaprenyl diphosphate  (cytosol)
   Genes: COQ1 [YBR003W]

253. pyridoxal oxidase (rxn09566_2), EC 1.4.3.5
   2 H2O2 + PM => 2 H2O + 0.5 O2 + NH3 + Pyridoxal  (cytosol)
   Genes: PDX3 [YBR035C]

254. L-sorbitol dehydrogenase (L-sorbose-producing) (rxn09395_2), EC 1.1.1.14
   NAD + D-Gulitol <=> NADH + H+ + L-Sorbose  (cytosol)
   Genes: SOR1 [YJR159W]

255. sirohydrochlorin dehydrogenase (rxn13395_2)
   NADP + Precorrin 2 <=> NADPH + H+ + Sirohydrochlorin  (cytosol)
   Genes: MET8 [YBR213W]

256. Squalene epoxidase, endoplasmic reticular (NAD) (rxn13399_2)
   NADH + O2 + H+ + Supraene <=> H2O + NAD + Squalene 2,3-oxide  (cytosol)
   Genes: ERG1 [YGR175C]

257. succinate dehydrogenase (ubiquinone-6), mitochondrial (rxn09417_2), EC 1.3.5.1
   Succinate + Ubiquinone-6 <=> Fumarate + Ubiquinol-6  (cytosol)
   Genes: SDH4 [YDR178W] and SDH2 [YLL041C] and SDH3 [YKL141W] and SDH1 [YKL148C]

258. succinate dehydrogenase (ubiquinone-6), mitochondrial (rxn09522_2), EC 1.3.5.1
   FADH2 + Ubiquinone-6 => FAD + Ubiquinol-6  (cytosol)
   Genes: SDH4 [YDR178W] and SDH2 [YLL041C] and SDH3 [YKL141W] and SDH1 [YKL148C]

259. hydrogen peroxide reductase (thioredoxin) (rxn09296_2), EC 1.11.1.-
   H2O2 + trdrd => 2 H2O + trdox  (cytosol)
   Genes: TSA2 [YDR453C]

260. hydrogen peroxide reductase (thioredoxin) (rxn09296_2), EC 1.11.1.-
   H2O2 + trdrd => 2 H2O + trdox  (cytosol)
   Genes: TSA2 [YDR453C]

261. hydrogen peroxide reductase (thioredoxin) (rxn09296_2), EC 1.11.1.-
   H2O2 + trdrd => 2 H2O + trdox  (cytosol)
   Genes: TSA2 [YDR453C]

262. hydrogen peroxide reductase (thioredoxin) (rxn09296_2), EC 1.11.1.-
   H2O2 + trdrd => 2 H2O + trdox  (cytosol)
   Genes: TSA2 [YDR453C]

263. thiamin diphosphatase, extracellular (rxn09632_2), EC 3.1.3.2
   2 H2O + TPP => 2 Phosphate + 2 H+ + Thiamin  (cytosol)
   Genes: PHO3 [YBR092C]

264. UDP-N-acetylglucosamine diphosphorylase (rxn09486_2), EC 2.7.7.23
   UTP + N-Acetyl-D-glucosamine1-phosphate <=> PPi + UDP-N-acetyl-D-galactosamine  (cytosol)
   Genes: QRI1 [YDL103C]

265. Cystathionine L-homocysteine-lyase (deaminating) (rxn00950_2), EC 4.4.1.8
   H2O + Cystathionine => NH3 + Pyruvate + Homocysteine  (cytosol)
   Genes: IRC7 [YFR055W]

266. L-Serine hydro-lyase (adding homocysteine) (rxn00953_2), EC 4.2.1.22
   L-Serine + Homocysteine <=> H2O + Cystathionine  (cytosol)
   Genes: CYS4 [YGR155W]

267. Cystathionine L-homocysteine-lyase (deaminating) (rxn00950_2), EC 4.4.1.8
   H2O + Cystathionine => NH3 + Pyruvate + Homocysteine  (cytosol)
   Genes: IRC7 [YFR055W]

268. O-Succinyl-L-homoserine succinate-lyase (adding cysteine) (rxn01816_2), EC 4.2.99.9
   Succinate + Cystathionine <=> L-Cysteine + O-Succinyl-L-homoserine  (cytosol)
   Genes: unknown gene

269. thiazole phosphate synthesis (xylulose 5-phosphate), yeast-specific (rxn09631_2)
   Glycine + H+ + L-Cysteine + D-Xylulose5-phosphate + O-Acetyl-L-homoserine => 3 H2O + CO2 + NH3 + Pyruvate + Acetate + GABA + 4-Methyl-5--2-phosphoethyl-thiazole  (cytosol)
   Genes: unknown gene

270. thiazole phosphate synthesis (ribose 5-phosphate), yeast-specifc (rxn09630_2)
   Glycine + H+ + L-Cysteine + ribose-5-phosphate + O-Acetyl-L-homoserine => 3 H2O + CO2 + NH3 + Pyruvate + Acetate + GABA + 4-Methyl-5--2-phosphoethyl-thiazole  (cytosol)
   Genes: unknown gene

271. diphosphoinositol-1,3,4,6-tetrakisphosphate diphosphohydrolase (rxn13386_2)
   H2O + Diphosphoinositol tetrakisphosphate <=> Phosphate + H+ + Inositol 1,3,4,5,6-pentakisphosphate  (cytosol)
   Genes: DDP1 [YOR163W]

272. diphosphoinositol-1,3,4,6-tetrakisphosphate synthase (rxn13387_2)
   ATP + Inositol 1,3,4,5,6-pentakisphosphate <=> ADP + Diphosphoinositol tetrakisphosphate  (cytosol)
   Genes: KCS1 [YDR017C]

273. phytosphingosine phosphate lyase (rxn09581_2)
   Phytosphingosine 1-phosphate <=> Phosphoethanolamine + 2-Hydroxy-hexadecanal  (cytosol)
   Genes: DPL1 [YDR294C]

274. sphingoid base-phosphate phosphatase (phytosphingosine 1-phosphate) (rxn09579_2)
   H2O + Phytosphingosine 1-phosphate => Phosphate + H+ + Phytosphingosine  (cytosol)
   Genes: YSR3 [YKR053C]

275. sphingolipid long chain base kinase (phytosphingosine) (rxn09578_2)
   ATP + Phytosphingosine <=> ADP + Phytosphingosine 1-phosphate  (cytosol)
   Genes: LCB5 [YLR260W]